Transport, Inner Membrane in an organism or community that the file does not name (part 2 of 3)
Subsystem of MYb121 (Mvgnu/glyclact), a genome-scale metabolic model of an organism or community that the file does not name. It holds 373 reactions and 313 genes.
The model file names no subsystems; reactions are grouped by the subsystem or pathway that their identifiers have in BiGG, VMH, KEGG or MetaCyc, so a group may be only a fragment of its pathway.

- Gallic acid [periplasm] + H+ [periplasm] → Gallic acid [cytosol] + H+ [cytosol]. GAproton symport transport, no gene assigned.
- D-Gluconate [periplasm] + H+ [periplasm] → D-Gluconate [cytosol] + H+ [cytosol]. D-gluconate transport via proton symport, reversible (periplasm), encoded by IDEJOOOH_00158 or IDEJOOOH_01103 or IDEJOOOH_02704 or IDEJOOOH_02771 or IDEJOOOH_03894.
- D-Glucarate [periplasm] + H+ [periplasm] → D-Glucarate [cytosol] + H+ [cytosol]. D-glucarate transport via proton symport, reversible (periplasm), encoded by IDEJOOOH_00066 or IDEJOOOH_01150 or IDEJOOOH_02177 or IDEJOOOH_02379.
- D-Glucuronate [periplasm] + H+ [periplasm] → D-Glucuronate [cytosol] + H+ [cytosol]. D-glucuronate transport via proton symport, reversible (periplasm), encoded by IDEJOOOH_01276 or IDEJOOOH_03014.
- ATP [cytosol] + D-Glucose [periplasm] + H2O [cytosol] → ADP [cytosol] + D-Glucose [cytosol] + H+ [cytosol] + Phosphate [cytosol]. D-glucose transport via ABC system (periplasm) (EC 3.6.3.17), encoded by IDEJOOOH_03451 or (IDEJOOOH_03301 and IDEJOOOH_03302 and IDEJOOOH_03303) or (IDEJOOOH_03301 and IDEJOOOH_03303 and IDEJOOOH_04039).
- D-Glucose [periplasm] + H+ [periplasm] → D-Glucose [cytosol] + H+ [cytosol]. D-glucose transport in via proton symport (periplasm), encoded by IDEJOOOH_02289.
- ATP [cytosol] + L-Glutamine [periplasm] + H2O [cytosol] → ADP [cytosol] + L-Glutamine [cytosol] + H+ [cytosol] + Phosphate [cytosol]. L-glutamine transport via ABC system (periplasm) (EC 3.6.3.21), encoded by (IDEJOOOH_01089 and IDEJOOOH_01475) or (IDEJOOOH_00881 and IDEJOOOH_00882 and IDEJOOOH_00883).
- 4-Aminobutanoate [cytosol] + L-Glutamate [periplasm] ⇌ 4-Aminobutanoate [periplasm] + L-Glutamate [cytosol]. 4-aminobutyrate/glutamate antiport (periplasm), no gene assigned.
- ATP [cytosol] + L-Glutamate [periplasm] + H2O [cytosol] → ADP [cytosol] + L-Glutamate [cytosol] + H+ [cytosol] + Phosphate [cytosol]. L-glutamate transport via ABC system (periplasm) (EC 3.6.3.21), encoded by (IDEJOOOH_02357 and IDEJOOOH_02358 and IDEJOOOH_02359) or (IDEJOOOH_01069 and IDEJOOOH_01070 and IDEJOOOH_01071 and IDEJOOOH_01072) or (IDEJOOOH_04121 and IDEJOOOH_04122 and IDEJOOOH_04123 and IDEJOOOH_04124).
- L-Glutamate [periplasm] + H+ [periplasm] → L-Glutamate [cytosol] + H+ [cytosol]. L-glutamate transport via proton symport, reversible (periplasm), encoded by IDEJOOOH_04078.
- D-Glyceraldehyde [periplasm] ⇌ D-Glyceraldehyde [cytosol]. Glyceraldehyde facilitated diffusion (periplasm), encoded by IDEJOOOH_04356.
- ATP [cytosol] + Glycerol 2-phosphate [periplasm] + H2O [cytosol] → ADP [cytosol] + Glycerol 2-phosphate [cytosol] + H+ [cytosol] + Phosphate [cytosol]. Sn-Glycerol 2-phosphate transport via ABC system (periplasm), encoded by IDEJOOOH_02716 and IDEJOOOH_02717 and IDEJOOOH_02718 and IDEJOOOH_02719.
- ATP [cytosol] + Glycerol 3-phosphate [periplasm] + H2O [cytosol] → ADP [cytosol] + Glycerol 3-phosphate [cytosol] + H+ [cytosol] + Phosphate [cytosol]. Sn-Glycerol 3-phosphate transport via ABC system (periplasm) (EC 3.6.3.20), encoded by IDEJOOOH_02716 and IDEJOOOH_02717 and IDEJOOOH_02718 and IDEJOOOH_02719.
- Glycerol 3-phosphate [periplasm] + Phosphate [cytosol] → Glycerol 3-phosphate [cytosol] + Phosphate [periplasm]. Glycerol-3-phosphate : phosphate antiporter (periplasm), encoded by IDEJOOOH_04411.
- (R)-Glycerate [periplasm] + H+ [periplasm] → (R)-Glycerate [cytosol] + H+ [cytosol]. D-glycerate transport via proton symport, reversible (periplasm), encoded by IDEJOOOH_02177 or IDEJOOOH_02379.
- Glycolate [periplasm] + Sodium [periplasm] → Glycolate [cytosol] + Sodium [cytosol]. Glycolate transport via sodium symport (periplasm), encoded by IDEJOOOH_04075.
- Glycerol [cytosol] ⇌ Glycerol [periplasm]. Glycerol transport via channel (periplasm), encoded by IDEJOOOH_04356 (can also be spontaneous).
- Guanine [periplasm] + H+ [periplasm] → Guanine [cytosol] + H+ [cytosol]. Guanine transport in via proton symport (periplasm), encoded by IDEJOOOH_00339 or IDEJOOOH_04280.
- Guanine [periplasm] ⇌ Guanine [cytosol]. Guanine transport via diffusion (periplasm), encoded by IDEJOOOH_03068 or IDEJOOOH_04069.
- L-gulonate [periplasm] + H+ [periplasm] → L-gulonate [cytosol] + H+ [cytosol]. L-gulonate transport, no gene assigned.
- H2O [periplasm] ⇌ H2O [cytosol]. H2O transport via diffusion (periplasm), encoded by IDEJOOOH_02139 (can also be spontaneous).
- Hydrogen [periplasm] ⇌ Hydrogen [cytosol]. Hydrogen transport diffusion (periplasm), spontaneous (no gene).
- 3-hydroxycinnamic acid [periplasm] + H+ [periplasm] → 3-hydroxycinnamic acid [cytosol] + H+ [cytosol]. 3-hydroxycinnamic acid transport via proton symport, reversible (periplasm), encoded by IDEJOOOH_03614.
- ATP [cytosol] + H2O [cytosol] + L-Histidine [periplasm] → ADP [cytosol] + H+ [cytosol] + L-Histidine [cytosol] + Phosphate [cytosol]. L-histidine transport via ABC system (periplasm) (EC 3.6.3.21), encoded by (IDEJOOOH_03175 and IDEJOOOH_03176 and IDEJOOOH_03177 and IDEJOOOH_03178) or (IDEJOOOH_04121 and IDEJOOOH_04122 and IDEJOOOH_04123 and IDEJOOOH_04124).
- H+ [periplasm] + L-Histidine [periplasm] → H+ [cytosol] + L-Histidine [cytosol]. L-histidine reversible transport via proton symport (periplasm), encoded by IDEJOOOH_00950 or IDEJOOOH_03515.
- H+ [periplasm] + L-Homoserine [cytosol] → H+ [cytosol] + L-Homoserine [periplasm]. L-homoserineserine efflux via proton symport, encoded by IDEJOOOH_00878 or IDEJOOOH_01937 or IDEJOOOH_04414.
- 3-(3-hydroxy-phenyl)propionate [periplasm] + H+ [periplasm] → 3-(3-hydroxy-phenyl)propionate [cytosol] + H+ [cytosol]. 3-(3-hydroxyphenyl)propionate transport via proton symport, reversible (periplasm), encoded by IDEJOOOH_03614.
- H+ [periplasm] + Hypoxanthine [periplasm] → H+ [cytosol] + Hypoxanthine [cytosol]. Hypoxanthine transport in via proton symport (periplasm), encoded by IDEJOOOH_00339.
- Hypoxanthine [periplasm] ⇌ Hypoxanthine [cytosol]. Hypoxanthine transport (periplasm), encoded by IDEJOOOH_04069.
- H+ [periplasm] + Isocitrate [periplasm] → H+ [cytosol] + Isocitrate [cytosol]. Isocitrate transport in via proton symport, encoded by IDEJOOOH_00271.
- H+ [periplasm] + L-Idonate [periplasm] → H+ [cytosol] + L-Idonate [cytosol]. L-idonate transport via proton symport, reversible (periplasm) (EC 3.6.3), encoded by IDEJOOOH_03894.
- H+ [periplasm] + Indole [periplasm] → H+ [cytosol] + Indole [cytosol]. Indole transport via proton symport, irreversible (periplasm), encoded by IDEJOOOH_01297 or (IDEJOOOH_01298 and IDEJOOOH_01781) or (IDEJOOOH_02226 and IDEJOOOH_02480) or (IDEJOOOH_01298 and IDEJOOOH_02226 and IDEJOOOH_02480).
- ATP [cytosol] + H2O [cytosol] + Isethionic acid [periplasm] → ADP [cytosol] + H+ [cytosol] + Isethionic acid [cytosol] + Phosphate [cytosol]. Isethionate transport via ABC system (periplasm), encoded by IDEJOOOH_00761 or IDEJOOOH_01964 or IDEJOOOH_02513 or IDEJOOOH_02967 or (IDEJOOOH_00761 and IDEJOOOH_00763) or (IDEJOOOH_00761 and IDEJOOOH_00764) or (IDEJOOOH_00231 and IDEJOOOH_00763 and IDEJOOOH_00764) or (IDEJOOOH_00761 and IDEJOOOH_00763 and IDEJOOOH_00764) or (IDEJOOOH_02634 and IDEJOOOH_02635 and IDEJOOOH_02636).
- L-alanine-D-glutamate [periplasm] + H+ [periplasm] → L-alanine-D-glutamate [cytosol] + H+ [cytosol]. L-alanyl-D-glutamate transport in via proton symport (periplasm), encoded by IDEJOOOH_00359.
- L-alanine-L-glutamate [periplasm] + H+ [periplasm] → L-alanine-L-glutamate [cytosol] + H+ [cytosol]. L-alanyl-L-glutamate transport in via proton symport (periplasm), encoded by IDEJOOOH_00359.
- H+ [periplasm] + Lactose [cytosol] → H+ [cytosol] + Lactose [periplasm]. Lactose transport via proton aniport (periplasm), encoded by IDEJOOOH_00260 or IDEJOOOH_02240 or IDEJOOOH_03282 or IDEJOOOH_03470.
- L-Cysteate [periplasm] + ATP [cytosol] + H2O [cytosol] → L-Cysteate [cytosol] + ADP [cytosol] + H+ [cytosol] + Phosphate [cytosol]. L-cysteate transport via ABC system (periplasm), encoded by IDEJOOOH_01964 or IDEJOOOH_02513.
- ATP [cytosol] + H2O [cytosol] + L-Leucine [periplasm] → ADP [cytosol] + H+ [cytosol] + L-Leucine [cytosol] + Phosphate [cytosol]. L-leucine transport via ABC system (periplasm), encoded by (IDEJOOOH_02720 and IDEJOOOH_02721 and IDEJOOOH_02722) or (IDEJOOOH_02720 and IDEJOOOH_02721 and IDEJOOOH_02722 and IDEJOOOH_02723) or (IDEJOOOH_04121 and IDEJOOOH_04122 and IDEJOOOH_04123 and IDEJOOOH_04124) or (IDEJOOOH_02720 and IDEJOOOH_02721 and IDEJOOOH_02722 and IDEJOOOH_02723 and IDEJOOOH_02724) or (IDEJOOOH_04489 and IDEJOOOH_04490 and IDEJOOOH_04491 and IDEJOOOH_04492 and IDEJOOOH_04493).
- H+ [periplasm] + L-Leucine [periplasm] → H+ [cytosol] + L-Leucine [cytosol]. L-leucine reversible transport via proton symport (periplasm), encoded by IDEJOOOH_01364.
- H+ [periplasm] + Lipoate [periplasm] → H+ [cytosol] + Lipoate [cytosol]. Lipoate transport via proton symport (periplasm), no gene assigned.
- H+ [periplasm] + L-Lyxose [periplasm] → H+ [cytosol] + L-Lyxose [cytosol]. L-Lyxose transport via proton symport (periplasm), encoded by IDEJOOOH_00267.
- H+ [periplasm] + L-Lactate [periplasm] → H+ [cytosol] + L-Lactate [cytosol]. L-lactate reversible transport via proton symport (periplasm), no gene assigned.
- 2 H+ [periplasm] + D-Malate [periplasm] → 2 H+ [cytosol] + D-Malate [cytosol]. D-Malate transport via proton symport (2 H) (periplasm), encoded by IDEJOOOH_02863.
- ATP [cytosol] + H2O [cytosol] + Maltohexaose [periplasm] → ADP [cytosol] + H+ [cytosol] + Maltohexaose [cytosol] + Phosphate [cytosol]. Maltohexaose transport via ABC system (periplasm), encoded by IDEJOOOH_02916 and IDEJOOOH_02917 and IDEJOOOH_02918 and IDEJOOOH_02919.
- ATP [cytosol] + H2O [cytosol] + Maltopentaose [periplasm] → ADP [cytosol] + H+ [cytosol] + Maltopentaose [cytosol] + Phosphate [cytosol]. Maltopentaose transport via ABC system (periplasm), encoded by IDEJOOOH_02916 and IDEJOOOH_02917 and IDEJOOOH_02918 and IDEJOOOH_02919.
- ATP [cytosol] + H2O [cytosol] + Maltotriose [periplasm] → ADP [cytosol] + H+ [cytosol] + Maltotriose [cytosol] + Phosphate [cytosol]. Maltotriose transport via ABC system (periplasm) (EC 3.6.3), encoded by IDEJOOOH_02916 and IDEJOOOH_02917 and IDEJOOOH_02918 and IDEJOOOH_02919.
- ATP [cytosol] + H2O [cytosol] + Maltotetraose [periplasm] → ADP [cytosol] + H+ [cytosol] + Maltotetraose [cytosol] + Phosphate [cytosol]. Maltotetraose transport via ABC system (periplasm) (EC 3.6.3), encoded by IDEJOOOH_02916 and IDEJOOOH_02917 and IDEJOOOH_02918 and IDEJOOOH_02919.
- ATP [cytosol] + H2O [cytosol] + Maltose [periplasm] → ADP [cytosol] + H+ [cytosol] + Maltose [cytosol] + Phosphate [cytosol]. Maltose transport via ABC system (periplasm) (EC 3.6.3.19), encoded by IDEJOOOH_02916 and IDEJOOOH_02917 and IDEJOOOH_02918 and IDEJOOOH_02919.
- 2 H+ [periplasm] + L-Malate [periplasm] → 2 H+ [cytosol] + L-Malate [cytosol]. Malate transport via proton symport (2 H) (periplasm), encoded by IDEJOOOH_02863.
- 3 H+ [periplasm] + L-Malate [periplasm] → 3 H+ [cytosol] + L-Malate [cytosol]. Malate transport via proton symport (3 H) (periplasm), encoded by IDEJOOOH_04648.
- D-Mannose 6-phosphate [periplasm] + 2 Phosphate [cytosol] → D-Mannose 6-phosphate [cytosol] + 2 Phosphate [periplasm]. Mannose-6-phosphate transport via phosphate antiport (periplasm), no gene assigned.
- H+ [periplasm] + Melibiose [cytosol] → H+ [cytosol] + Melibiose [periplasm]. Melibiose transport in via antiport (periplasm), encoded by IDEJOOOH_00260 or IDEJOOOH_02240.
- Methanol [periplasm] ⇌ Methanol [cytosol]. Methanol reversible transport via diffusion (periplasm), spontaneous (no gene).
- ATP [cytosol] + H2O [cytosol] + D-Methionine [periplasm] → ADP [cytosol] + H+ [cytosol] + D-Methionine [cytosol] + Phosphate [cytosol]. D-methionine transport via ABC system (periplasm), encoded by (IDEJOOOH_02045 and IDEJOOOH_02046) or (IDEJOOOH_03600 and IDEJOOOH_03602) or (IDEJOOOH_03601 and IDEJOOOH_03602) or (IDEJOOOH_02045 and IDEJOOOH_02046 and IDEJOOOH_02047) or (IDEJOOOH_03600 and IDEJOOOH_03601 and IDEJOOOH_03602).
- H+ [periplasm] + 1-O-methyl-Beta-D-glucuronate [periplasm] → H+ [cytosol] + 1-O-methyl-Beta-D-glucuronate [cytosol]. 1-O-methyl-Beta-D-glucuronate transport via proton symport (periplasm), encoded by IDEJOOOH_02843.
- ATP [cytosol] + H2O [cytosol] + L-Methionine Sulfoxide [periplasm] → ADP [cytosol] + H+ [cytosol] + L-Methionine Sulfoxide [cytosol] + Phosphate [cytosol]. L-methionine S-oxide transport via ABC system (periplasm), no gene assigned.
- ATP [cytosol] + H2O [cytosol] + L-methionine-R-sulfoxide [periplasm] → ADP [cytosol] + H+ [cytosol] + L-methionine-R-sulfoxide [cytosol] + Phosphate [cytosol]. L-methionine R-oxide transport via ABC system (periplasm), no gene assigned.
- H+ [periplasm] + Magnesium [periplasm] → H+ [cytosol] + Magnesium [cytosol]. Magnesium transport in via proton symport (periplasm), encoded by IDEJOOOH_00006.
- H+ [periplasm] + S-Methyl-L-methionine [periplasm] → H+ [cytosol] + S-Methyl-L-methionine [cytosol]. S-methylmethionine permease (periplasm), encoded by IDEJOOOH_03624.
- ATP [cytosol] + H2O [cytosol] + Methanesulfonate [periplasm] → ADP [cytosol] + H+ [cytosol] + Methanesulfonate [cytosol] + Phosphate [cytosol]. Methanesulfonate transport via ABC system (periplasm), encoded by IDEJOOOH_00761 or IDEJOOOH_01964 or IDEJOOOH_02513 or IDEJOOOH_02967 or (IDEJOOOH_00761 and IDEJOOOH_00763) or (IDEJOOOH_00761 and IDEJOOOH_00764) or (IDEJOOOH_00231 and IDEJOOOH_00763 and IDEJOOOH_00764) or (IDEJOOOH_00761 and IDEJOOOH_00763 and IDEJOOOH_00764).
- M-Xylene [periplasm] ⇌ M-Xylene [cytosol]. Passive diffusion, no gene assigned.
- H+ [periplasm] + Nicotinate [periplasm] → H+ [cytosol] + Nicotinate [cytosol]. Nicotinic acid transport via proton symport  periplasm, encoded by IDEJOOOH_03019.
- H+ [periplasm] + Ammonium [cytosol] → H+ [cytosol] + Ammonium [periplasm]. Ammonia transport out via proton antiport, encoded by IDEJOOOH_01636.
- H+ [periplasm] + Potassium [periplasm] + Nickel [cytosol] → H+ [cytosol] + Potassium [cytosol] + Nickel [periplasm]. Nickel transport out via antiport (periplasm), encoded by IDEJOOOH_00104 and IDEJOOOH_00529.
- NMN [periplasm] → NMN [cytosol]. NMN permease (periplasm), encoded by IDEJOOOH_01000.
- ATP [cytosol] + H2O [cytosol] + Nitrate [periplasm] → ADP [cytosol] + H+ [cytosol] + Nitrate [cytosol] + Phosphate [cytosol]. Nitrate transport via ABC system (periplasm) (EC 3.6.3.26), encoded by IDEJOOOH_01964 or IDEJOOOH_03875 or (IDEJOOOH_01964 and IDEJOOOH_02513) or (IDEJOOOH_01964 and IDEJOOOH_02968) or (IDEJOOOH_01964 and IDEJOOOH_02513 and IDEJOOOH_02968).
- 2 H+ [periplasm] + Oxaloacetate [periplasm] → 2 H+ [cytosol] + Oxaloacetate [cytosol]. Oxaloacetate transport via proton symport 2 H  periplasm, encoded by IDEJOOOH_02863.
- 2 H+ [periplasm] + Orotate [periplasm] → 2 H+ [cytosol] + Orotate [cytosol]. Orotate transport via proton symport (2 H) (periplasm), encoded by IDEJOOOH_02863.
- ATP [cytosol] + H2O [cytosol] + 1,2-didodecanoyl-sn-glycerol 3-phosphate [cytosol] → ADP [cytosol] + H+ [cytosol] + 1,2-didodecanoyl-sn-glycerol 3-phosphate [periplasm] + Phosphate [cytosol]. Phosphatidate transport via ABC system (n-C12:0, periplasm), encoded by IDEJOOOH_00783 or IDEJOOOH_01314.
- ATP [cytosol] + H2O [cytosol] + 1,2-ditetradecanoyl-sn-glycerol 3-phosphate [cytosol] → ADP [cytosol] + H+ [cytosol] + 1,2-ditetradecanoyl-sn-glycerol 3-phosphate [periplasm] + Phosphate [cytosol]. Phosphatidate transport via ABC system (n-C14:0, periplasm), encoded by IDEJOOOH_00783 or IDEJOOOH_01314.
- ATP [cytosol] + H2O [cytosol] + 1,2-ditetradec-7-enoyl-sn-glycerol 3-phosphate [cytosol] → ADP [cytosol] + H+ [cytosol] + 1,2-ditetradec-7-enoyl-sn-glycerol 3-phosphate [periplasm] + Phosphate [cytosol]. Phosphatidate transport via ABC system (n-C14:1, periplasm), encoded by IDEJOOOH_00783 or IDEJOOOH_01314.
- ATP [cytosol] + H2O [cytosol] + 1,2-dihexadecanoyl-sn-glycerol 3-phosphate [cytosol] → ADP [cytosol] + H+ [cytosol] + 1,2-dihexadecanoyl-sn-glycerol 3-phosphate [periplasm] + Phosphate [cytosol]. Phosphatidate transport via ABC system (n-C16:0, periplasm), encoded by IDEJOOOH_00783 or IDEJOOOH_01314.
- ATP [cytosol] + H2O [cytosol] + 1,2-dihexadec-9-enoyl-sn-glycerol 3-phosphate [cytosol] → ADP [cytosol] + H+ [cytosol] + 1,2-dihexadec-9-enoyl-sn-glycerol 3-phosphate [periplasm] + Phosphate [cytosol]. Phosphatidate transport via ABC system (n-C16:1, periplasm), encoded by IDEJOOOH_00783 or IDEJOOOH_01314.
- ATP [cytosol] + H2O [cytosol] + 1,2-dioctadecanoyl-sn-glycerol 3-phosphate [cytosol] → ADP [cytosol] + H+ [cytosol] + 1,2-dioctadecanoyl-sn-glycerol 3-phosphate [periplasm] + Phosphate [cytosol]. Phosphatidate transport via ABC system (n-C18:0, periplasm), encoded by IDEJOOOH_00783 or IDEJOOOH_01314.
- ATP [cytosol] + H2O [cytosol] + 1,2-dioctadec-11-enoyl-sn-glycerol 3-phosphate [cytosol] → ADP [cytosol] + H+ [cytosol] + 1,2-dioctadec-11-enoyl-sn-glycerol 3-phosphate [periplasm] + Phosphate [cytosol]. Phosphatidate transport via ABC system (n-C18:1, periplasm), encoded by IDEJOOOH_00783 or IDEJOOOH_01314.
- ATP [cytosol] + H2O [cytosol] + Phosphatidylethanolamine (didodecanoyl, n-C12:0) [cytosol] → ADP [cytosol] + H+ [cytosol] + Phosphatidylethanolamine (didodecanoyl, n-C12:0) [periplasm] + Phosphate [cytosol]. Phosphatidylethanolamine transport via ABC system (n-C12:0, periplasm), encoded by IDEJOOOH_00783 or IDEJOOOH_01314.
- ATP [cytosol] + H2O [cytosol] + Phosphatidylethanolamine (ditetradecanoyl, n-C14:0) [cytosol] → ADP [cytosol] + H+ [cytosol] + Phosphatidylethanolamine (ditetradecanoyl, n-C14:0) [periplasm] + Phosphate [cytosol]. Phosphatidylethanolamine transport via ABC system (n-C14:0, periplasm), encoded by IDEJOOOH_00783 or IDEJOOOH_01314.
- ATP [cytosol] + H2O [cytosol] + Phosphatidylethanolamine (ditetradec-7-enoyl, n-C14:1) [cytosol] → ADP [cytosol] + H+ [cytosol] + Phosphatidylethanolamine (ditetradec-7-enoyl, n-C14:1) [periplasm] + Phosphate [cytosol]. Phosphatidylethanolamine transport via ABC system (n-C14:1, periplasm), encoded by IDEJOOOH_00783 or IDEJOOOH_01314.
- ATP [cytosol] + H2O [cytosol] + Phosphatidylethanolamine (dihexadecanoyl, n-C16:0) [cytosol] → ADP [cytosol] + H+ [cytosol] + Phosphatidylethanolamine (dihexadecanoyl, n-C16:0) [periplasm] + Phosphate [cytosol]. Phosphatidylethanolamine transport via ABC system (n-C16:0, periplasm), encoded by IDEJOOOH_00783 or IDEJOOOH_01314.
- ATP [cytosol] + H2O [cytosol] + Phosphatidylethanolamine (dihexadec-9enoyl, n-C16:1) [cytosol] → ADP [cytosol] + H+ [cytosol] + Phosphatidylethanolamine (dihexadec-9enoyl, n-C16:1) [periplasm] + Phosphate [cytosol]. Phosphatidylethanolamine transport via ABC system (n-C16:1, periplasm), encoded by IDEJOOOH_00783 or IDEJOOOH_01314.
- ATP [cytosol] + H2O [cytosol] + Phosphatidylethanolamine (dioctadecanoyl, n-C18:0) [cytosol] → ADP [cytosol] + H+ [cytosol] + Phosphatidylethanolamine (dioctadecanoyl, n-C18:0) [periplasm] + Phosphate [cytosol]. Phosphatidylethanolamine transport via ABC system (n-C18:0, periplasm), encoded by IDEJOOOH_00783 or IDEJOOOH_01314.
- ATP [cytosol] + H2O [cytosol] + Phosphatidylethanolamine (dioctadec-11-enoyl, n-C18:1) [cytosol] → ADP [cytosol] + H+ [cytosol] + Phosphatidylethanolamine (dioctadec-11-enoyl, n-C18:1) [periplasm] + Phosphate [cytosol]. Phosphatidylethanolamine transport via ABC system (n-C18:1, periplasm), encoded by IDEJOOOH_00783 or IDEJOOOH_01314.
- Phosphoenolpyruvate [periplasm] + Phosphate [cytosol] → Phosphoenolpyruvate [cytosol] + Phosphate [periplasm]. Phosphoenolpyruvate phosphate antiporter periplasm, no gene assigned.
- N-Acetyl-D-glucosamine [periplasm] + Phosphoenolpyruvate [cytosol] → N-Acetyl-D-glucosamine 6-phosphate [cytosol] + Pyruvate [cytosol]. N-Acetyl-D-glucosamine transport via PEP:Pyr PTS  (periplasm), encoded by IDEJOOOH_03782 or (IDEJOOOH_00620 and IDEJOOOH_03780 and IDEJOOOH_03782) or (IDEJOOOH_01050 and IDEJOOOH_03781 and IDEJOOOH_03782) or (IDEJOOOH_00620 and IDEJOOOH_03780 and IDEJOOOH_03781 and IDEJOOOH_03782).
- N-Acetyl-D-mannosamine [periplasm] + Phosphoenolpyruvate [cytosol] → N-Acetyl-D-mannosamine 6-phosphate [cytosol] + Pyruvate [cytosol]. N-acetyl-D-mannosamine transport via PTS  (periplasm), encoded by (IDEJOOOH_01667 and IDEJOOOH_01668 and IDEJOOOH_01669 and IDEJOOOH_03782) or (IDEJOOOH_01667 and IDEJOOOH_01668 and IDEJOOOH_01669 and IDEJOOOH_03781 and IDEJOOOH_03782).
- N-Acetylmuramate [periplasm] + Phosphoenolpyruvate [cytosol] → N-acetylmuramate 6-phosphate [cytosol] + Pyruvate [cytosol]. N-acetylmuramate transport via PEP:Pyr PTS (periplasm), encoded by IDEJOOOH_03780 and IDEJOOOH_03781 and IDEJOOOH_03782.
- Arbutin [periplasm] + Phosphoenolpyruvate [cytosol] → Arbutin 6-phosphate [cytosol] + Pyruvate [cytosol]. Arbutin transport via PEP:Pyr PTS (periplasm), encoded by (IDEJOOOH_00546 and IDEJOOOH_03781 and IDEJOOOH_03782) or (IDEJOOOH_00547 and IDEJOOOH_03781 and IDEJOOOH_03782) or (IDEJOOOH_03411 and IDEJOOOH_03781 and IDEJOOOH_03782).
- L-Ascorbate [periplasm] + Phosphoenolpyruvate [cytosol] → L-ascorbate-6-phosphate [cytosol] + Pyruvate [cytosol]. L-ascorbate transport via PEP:Pyr PTS (periplasm), encoded by IDEJOOOH_02409 and IDEJOOOH_03781 and IDEJOOOH_03782.
- Cellobiose [extracellular space] + Phosphoenolpyruvate [cytosol] → 6-Phospho-beta-D-glucosyl-(1,4)-D-glucose [cytosol] + Pyruvate [cytosol]. Cellobiose transport via PEPPyr PTS, encoded by (IDEJOOOH_01803 and IDEJOOOH_02212) or (IDEJOOOH_02212 and IDEJOOOH_02234) or (IDEJOOOH_00547 and IDEJOOOH_03781 and IDEJOOOH_03782) or (IDEJOOOH_01803 and IDEJOOOH_02212 and IDEJOOOH_02236) or (IDEJOOOH_01803 and IDEJOOOH_02212 and IDEJOOOH_04233) or (IDEJOOOH_03781 and IDEJOOOH_03782 and IDEJOOOH_04231) or (IDEJOOOH_01803 and IDEJOOOH_02212 and IDEJOOOH_02234 and IDEJOOOH_04231 and IDEJOOOH_04233).
- N,N'-diacetylchitobiose [periplasm] + Phosphoenolpyruvate [cytosol] → Diacetylchitobiose-6-phosphate [cytosol] + Pyruvate [cytosol]. Chitobiose transport via PEP:Pyr PTS (periplasm), encoded by IDEJOOOH_03781 or (IDEJOOOH_03781 and IDEJOOOH_03782 and IDEJOOOH_04231).
- D-Fructose [periplasm] + Phosphoenolpyruvate [cytosol] → D-Fructose 6-phosphate [cytosol] + Pyruvate [cytosol]. Fructose transport via PEP:Pyr PTS (f6p generating) (periplasm), encoded by (IDEJOOOH_01667 and IDEJOOOH_01668 and IDEJOOOH_01669 and IDEJOOOH_03782) or (IDEJOOOH_01667 and IDEJOOOH_01668 and IDEJOOOH_01669 and IDEJOOOH_03781 and IDEJOOOH_03782).
- D-Fructose [periplasm] + Phosphoenolpyruvate [cytosol] → D-Fructose 1-phosphate [cytosol] + Pyruvate [cytosol]. D-fructose transport via PEP:Pyr PTS (periplasm), encoded by IDEJOOOH_02212 or (IDEJOOOH_03283 and IDEJOOOH_03285 and IDEJOOOH_03782) or (IDEJOOOH_03283 and IDEJOOOH_03285 and IDEJOOOH_03781 and IDEJOOOH_03782).
- Galactitol [periplasm] + Phosphoenolpyruvate [cytosol] → Galactitol 1-phosphate [cytosol] + Pyruvate [cytosol]. Galactitol transport via PEP:Pyr PTS (periplasm), encoded by IDEJOOOH_01809 and IDEJOOOH_03781 and IDEJOOOH_03782.
- D-Glucosamine [periplasm] + Phosphoenolpyruvate [cytosol] → D-Glucosamine 6-phosphate [cytosol] + Pyruvate [cytosol]. D-glucosamine transport via PEP:Pyr PTS (periplasm), encoded by (IDEJOOOH_01667 and IDEJOOOH_01668 and IDEJOOOH_01669 and IDEJOOOH_03782) or (IDEJOOOH_01667 and IDEJOOOH_01668 and IDEJOOOH_01669 and IDEJOOOH_03781 and IDEJOOOH_03782).
- D-Glucose [periplasm] + Phosphoenolpyruvate [cytosol] → D-Glucose 6-phosphate [cytosol] + Pyruvate [cytosol]. D-glucose transport via PEP:Pyr PTS (periplasm), encoded by (IDEJOOOH_03780 and IDEJOOOH_03782) or (IDEJOOOH_00620 and IDEJOOOH_03780 and IDEJOOOH_03782) or (IDEJOOOH_03780 and IDEJOOOH_03781 and IDEJOOOH_03782) or (IDEJOOOH_00329 and IDEJOOOH_03780 and IDEJOOOH_03781 and IDEJOOOH_03782) or (IDEJOOOH_00620 and IDEJOOOH_03780 and IDEJOOOH_03781 and IDEJOOOH_03782) or (IDEJOOOH_01667 and IDEJOOOH_01668 and IDEJOOOH_01669 and IDEJOOOH_03782) or (IDEJOOOH_01667 and IDEJOOOH_01668 and IDEJOOOH_01669 and IDEJOOOH_03781 and IDEJOOOH_03782).
- Maltose [periplasm] + Phosphoenolpyruvate [cytosol] → Maltose 6'-phosphate [cytosol] + Pyruvate [cytosol]. Maltose transport via PEP:Pyr PTS (periplasm), encoded by (IDEJOOOH_03780 and IDEJOOOH_03782) or (IDEJOOOH_03780 and IDEJOOOH_03781 and IDEJOOOH_03782) or (IDEJOOOH_00329 and IDEJOOOH_03780 and IDEJOOOH_03781 and IDEJOOOH_03782).
- 2(alpha-D-Mannosyl)-D-glycerate [periplasm] + Phosphoenolpyruvate [cytosol] → 2(alpha-D-Mannosyl-6-phosphate)-D-glycerate [cytosol] + Pyruvate [cytosol]. 2-O-alpha-mannosyl-D-glycerate transport via PEP:Pyr PTS (periplasm), encoded by (IDEJOOOH_03781 and IDEJOOOH_03782) or (IDEJOOOH_03781 and IDEJOOOH_03782 and IDEJOOOH_04169).
- D-Mannose [periplasm] + Phosphoenolpyruvate [cytosol] → D-Mannose 6-phosphate [cytosol] + Pyruvate [cytosol]. D-mannose transport via PEP:Pyr PTS (periplasm), encoded by (IDEJOOOH_01667 and IDEJOOOH_01668 and IDEJOOOH_01669 and IDEJOOOH_03782) or (IDEJOOOH_01667 and IDEJOOOH_01668 and IDEJOOOH_01669 and IDEJOOOH_03781 and IDEJOOOH_03782).
- D-Mannitol [periplasm] + Phosphoenolpyruvate [cytosol] → D-Mannitol 1-phosphate [cytosol] + Pyruvate [cytosol]. Mannitol transport via PEP:Pyr PTS (periplasm), encoded by (IDEJOOOH_02982 and IDEJOOOH_03782) or (IDEJOOOH_02409 and IDEJOOOH_03781 and IDEJOOOH_03782) or (IDEJOOOH_02982 and IDEJOOOH_03781 and IDEJOOOH_03782) or (IDEJOOOH_01847 and IDEJOOOH_01848 and IDEJOOOH_01849 and IDEJOOOH_03781 and IDEJOOOH_03782).
- Phosphoenolpyruvate [cytosol] + D-Sorbitol [periplasm] → Pyruvate [cytosol] + D-Sorbitol 6-phosphate [cytosol]. D-sorbitol transport via PEP:Pyr PTS (periplasm), encoded by IDEJOOOH_01847 and IDEJOOOH_01848 and IDEJOOOH_01849 and IDEJOOOH_03781 and IDEJOOOH_03782.
- Phosphoenolpyruvate [cytosol] + Sucrose [periplasm] → Pyruvate [cytosol] + Sucrose 6-phosphate [cytosol]. Sucrose transport via PEP:Pyr  (periplasm), encoded by IDEJOOOH_03780 and IDEJOOOH_03781 and IDEJOOOH_03782.
- Phosphoenolpyruvate [cytosol] + D-Tagatose [periplasm] → Pyruvate [cytosol] + D-Tagatose-1-phosphate [cytosol]. D Tagatose transport via PEPPyr PTS periplasm, encoded by IDEJOOOH_01803 and IDEJOOOH_03781.
- Phosphoenolpyruvate [cytosol] + Trehalose [periplasm] → Pyruvate [cytosol] + Alpha,alpha'-Trehalose 6-phosphate [cytosol]. Trehalose transport via PEP:Pyr PTS (periplasm) (EC 2.7.1.69), encoded by (IDEJOOOH_03780 and IDEJOOOH_03782) or (IDEJOOOH_03780 and IDEJOOOH_03781 and IDEJOOOH_03782).
- ATP [cytosol] + H2O [cytosol] + Phosphatidylglycerol (didodecanoyl, n-C12:0) [cytosol] → ADP [cytosol] + H+ [cytosol] + Phosphatidylglycerol (didodecanoyl, n-C12:0) [periplasm] + Phosphate [cytosol]. Phosphatidylglycerol transport via ABC system (n-C12:0, periplasm), encoded by IDEJOOOH_00783 or IDEJOOOH_01314.
- ATP [cytosol] + H2O [cytosol] + Phosphatidylglycerol (ditetradecanoyl, n-C14:0) [cytosol] → ADP [cytosol] + H+ [cytosol] + Phosphatidylglycerol (ditetradecanoyl, n-C14:0) [periplasm] + Phosphate [cytosol]. Phosphatidylglycerol transport via ABC system (n-C14:0, periplasm), encoded by IDEJOOOH_00783 or IDEJOOOH_01314.
- ATP [cytosol] + H2O [cytosol] + Phosphatidylglycerol (ditetradec-7-enoyl, n-C14:1) [cytosol] → ADP [cytosol] + H+ [cytosol] + Phosphatidylglycerol (ditetradec-7-enoyl, n-C14:1) [periplasm] + Phosphate [cytosol]. Phosphatidylglycerol transport via ABC system (n-C14:1, periplasm), encoded by IDEJOOOH_00783 or IDEJOOOH_01314.
- ATP [cytosol] + H2O [cytosol] + Phosphatidylglycerol (dihexadecanoyl, n-C16:0) [cytosol] → ADP [cytosol] + H+ [cytosol] + Phosphatidylglycerol (dihexadecanoyl, n-C16:0) [periplasm] + Phosphate [cytosol]. Phosphatidylglycerol transport via ABC system (n-C16:0, periplasm), encoded by IDEJOOOH_00783 or IDEJOOOH_01314.
- ATP [cytosol] + H2O [cytosol] + Phosphatidylglycerol (dihexadec-9-enoyl, n-C16:1) [cytosol] → ADP [cytosol] + H+ [cytosol] + Phosphatidylglycerol (dihexadec-9-enoyl, n-C16:1) [periplasm] + Phosphate [cytosol]. Phosphatidylglycerol transport via ABC system (n-C16:1, periplasm), encoded by IDEJOOOH_00783 or IDEJOOOH_01314.
- ATP [cytosol] + H2O [cytosol] + Phosphatidylglycerol (dioctadecanoyl, n-C18:0) [cytosol] → ADP [cytosol] + H+ [cytosol] + Phosphatidylglycerol (dioctadecanoyl, n-C18:0) [periplasm] + Phosphate [cytosol]. Phosphatidylglycerol transport via ABC system (n-C18:0, periplasm), encoded by IDEJOOOH_00783 or IDEJOOOH_01314.
- ATP [cytosol] + H2O [cytosol] + Phosphatidylglycerol (dioctadec-11-enoyl, n-C18:1) [cytosol] → ADP [cytosol] + H+ [cytosol] + Phosphatidylglycerol (dioctadec-11-enoyl, n-C18:1) [periplasm] + Phosphate [cytosol]. Phosphatidylglycerol transport via ABC system (n-C18:1, periplasm), encoded by IDEJOOOH_00783 or IDEJOOOH_01314.
- ATP [cytosol] + H2O [cytosol] + Phosphatidylglycerophosphate (didodecanoyl, n-C12:0) [cytosol] → ADP [cytosol] + H+ [cytosol] + Phosphatidylglycerophosphate (didodecanoyl, n-C12:0) [periplasm] + Phosphate [cytosol]. Phosphatidylglycerophosphate transport via ABC system (n-C12:0, periplasm), encoded by IDEJOOOH_00783 or IDEJOOOH_01314.